# Riboflavin metabolism - Hymenobacter sp. DG25A
KEGG pathway hye00740
Organism: Hymenobacter sp. DG25A (Prokaryotes > Bacteria > Bacteroidota > Hymenobacter)
Projected from a reference pathway through KEGG orthologs, so not all of it need apply to this organism.
Class: Metabolism > Metabolism of cofactors and vitamins

Riboflavin biosynthesis, plants and bacteria, GTP => riboflavin/FMN/FAD (module M00125, partly present)
1. GTP => 2,5-Diamino-6-(5-phospho-D-ribosylamino)pyrimidin-4(3H)-one. GTP + 4 H2O <=> Formate + 2,5-Diamino-6-(5-phospho-D-ribosylamino)pyrimidin-4(3H)-one + 2 Orthophosphate (R00425, EC 3.5.4.25). Catalysed by 3,4-dihydroxy 2-butanone 4-phosphate synthase / GTP cyclohydrolase II: AM218_06975.
2. 2,5-Diamino-6-(5-phospho-D-ribosylamino)pyrimidin-4(3H)-one => 5-Amino-6-(5'-phosphoribosylamino)uracil. 2,5-Diamino-6-(5-phospho-D-ribosylamino)pyrimidin-4(3H)-one + H2O <=> 5-Amino-6-(5'-phosphoribosylamino)uracil + Ammonia (R03459, EC 3.5.4.26). Catalysed by diaminohydroxyphosphoribosylaminopyrimidine deaminase / 5-amino-6-(5-phosphoribosylamino)uracil reductase: AM218_13645.
3. 5-Amino-6-(5'-phosphoribosylamino)uracil => 5-Amino-6-(5'-phospho-D-ribitylamino)uracil. 5-Amino-6-(5'-phospho-D-ribitylamino)uracil + NADP+ <=> 5-Amino-6-(5'-phosphoribosylamino)uracil + NADPH + H+ (R03458, EC 1.1.1.193). Catalysed by diaminohydroxyphosphoribosylaminopyrimidine deaminase / 5-amino-6-(5-phosphoribosylamino)uracil reductase: AM218_13645.
4. 5-Amino-6-(5'-phospho-D-ribitylamino)uracil => 5-Amino-6-(1-D-ribitylamino)uracil. Reaction R07280. No gene is listed for this step.
5. New starting compound: D-Ribulose 5-phosphate => L-3,4-Dihydroxybutan-2-one 4-phosphate. D-Ribulose 5-phosphate <=> L-3,4-Dihydroxybutan-2-one 4-phosphate + Formate (R07281, EC 4.1.99.12). Catalysed by 3,4-dihydroxy 2-butanone 4-phosphate synthase / GTP cyclohydrolase II: AM218_06975.
6. 5-Amino-6-(1-D-ribitylamino)uracil + L-3,4-Dihydroxybutan-2-one 4-phosphate => 6,7-Dimethyl-8-(D-ribityl)lumazine. 5-Amino-6-(1-D-ribitylamino)uracil + L-3,4-Dihydroxybutan-2-one 4-phosphate <=> 6,7-Dimethyl-8-(D-ribityl)lumazine + 2 H2O + Orthophosphate (R04457, EC 2.5.1.78). Catalysed by 6,7-dimethyl-8-ribityllumazine synthase: AM218_14085.
7. 6,7-Dimethyl-8-(D-ribityl)lumazine => Riboflavin. 2 6,7-Dimethyl-8-(D-ribityl)lumazine <=> Riboflavin + 5-Amino-6-(1-D-ribitylamino)uracil (R00066, EC 2.5.1.9). Catalysed by riboflavin synthase: AM218_06010.
8. Riboflavin => FMN. ATP + Riboflavin <=> ADP + FMN (R00549, EC 2.7.1.26). Catalysed by riboflavin kinase / FMN adenylyltransferase: AM218_02730.
9. FMN => FAD. ATP + FMN <=> Diphosphate + FAD (R00161, EC 2.7.7.2). Catalysed by riboflavin kinase / FMN adenylyltransferase: AM218_02730.
